One subsystem of AGORA2 Bifidobacterium breve MCC 1454, a genome-scale metabolic model of Bifidobacterium breve MCC 1454, version 2.01: 111 reactions and 9 genes.

- 1-tetradecanoyl-sn-glycerol 3-phosphate + Tetradecanoyl-CoA (n-C14:0CoA) -> CoA + 1,2-ditetradecanoyl-sn-glycerol 3-phosphate in the cytosol. myristoyl-1-acylglycerol-3-phosphate O-acyltransferase (EC 2.3.1.51), encoded by BBM1454_RS06830 or BBM1454_RS00055.
- CTP + H+ + 1,2-ditetradecanoyl-sn-glycerol 3-phosphate -> CDP-1,2-ditetradecanoylglycerol + Diphosphate in the cytosol. CDP-diacylglycerol synthetase (n-C14:0) (EC 2.7.7.41), encoded by BBM1454_RS06465.
- CDP-1,2-ditetradecanoylglycerol + Glycerol 3-phosphate -> CMP + H+ + Phosphatidylglycerophosphate (ditetradecanoyl, n-C14:0) in the cytosol. Phosphatidylglycerol synthase (n-C14:0) (EC 2.7.8.5), encoded by BBM1454_RS05850 or BBM1454_RS06880.
- 1-hexadecanoyl-sn-glycerol 3-phosphate + Palmitoyl-CoA (n-C16:0CoA) -> CoA + 1,2-dihexadecanoyl-sn-glycerol 3-phosphate in the cytosol. palmitoyl-1-acylglycerol-3-phosphate O-acyltransferase (EC 2.3.1.51), encoded by BBM1454_RS00055 or BBM1454_RS06830.
- CTP + H+ + 1,2-dihexadecanoyl-sn-glycerol 3-phosphate -> CDP-1,2-dihexadecanoylglycerol + Diphosphate in the cytosol. CDP-diacylglycerol synthetase (n-C16:0) (EC 2.7.7.41), encoded by BBM1454_RS06465.
- CDP-1,2-dihexadecanoylglycerol + Glycerol 3-phosphate -> CMP + H+ + Phosphatidylglycerophosphate (dihexadecanoyl, n-C16:0) in the cytosol. Phosphatidylglycerol synthase (n-C16:0) (EC 2.7.8.5), encoded by BBM1454_RS06880 or BBM1454_RS05850.
- 1-anteisopentadecanoyl-sn-glycerol 3-phosphate (12-methyl-tetradecanoyl, anteiso-C15) + fa4coa,Anteiso-C15:0 CoA Anteisopentadecanoyl-CoA -> CoA + H+ + 1,2-dianteisopentadecanoyl-sn-glycerol 3-phosphate (12-methyl-tetradecanoyl, anteiso-C15) in the cytosol. anteisopentadecanoyl-1-acylglycerol-3-phosphate O-acyltransferase (EC 2.3.1.51), encoded by BBM1454_RS06830 or BBM1454_RS00055.
- CTP + H+ + 1,2-dianteisopentadecanoyl-sn-glycerol 3-phosphate (12-methyl-tetradecanoyl, anteiso-C15) -> CDP-1,2-dianteisopentadecanoylglycerol (12-methyl-tetradecanoyl, anteiso-C15) + Diphosphate in the cytosol. anteisopentadecanoyl-phosphatidate cytidylyltransferase (EC 2.7.7.41), encoded by BBM1454_RS06465.
- CDP-1,2-dianteisopentadecanoylglycerol (12-methyl-tetradecanoyl, anteiso-C15) + Glycerol 3-phosphate -> CMP + H+ + Phosphatidylglycerophosphate (12-methyl-tetradecanoyl, anteiso-C15) in the cytosol. anteisopentadecanoyl-CDPdiacylglycerolsn-glycerol-3-phosphate 3-phosphatidyltransferase (EC 2.7.8.5), encoded by BBM1454_RS06880 or BBM1454_RS05850.
- 1-isotetradecanoyl-sn-glycerol 3-phosphate (12-methyl-tridecanoyl, iso-C14) + fa1coa,Iso-C14:0 CoA Isotetradecanoyl-CoA -> CoA + H+ + 1,2-diisotetradecanoyl-sn-glycerol 3-phosphate (12-methyl-tridecanoyl, iso-C14) in the cytosol. isotetradecanoyl-1-acylglycerol-3-phosphate O-acyltransferase (EC 2.3.1.51), encoded by BBM1454_RS06830 or BBM1454_RS00055.
- CTP + H+ + 1,2-diisotetradecanoyl-sn-glycerol 3-phosphate (12-methyl-tridecanoyl, iso-C14) -> CDP-1,2-diisotetradecanoylglycerol (12-methyl-tridecanoyl, iso-C14) + Diphosphate in the cytosol. isotetradecanoyl-phosphatidate cytidylyltransferase (EC 2.7.7.41), encoded by BBM1454_RS06465.
- CDP-1,2-diisotetradecanoylglycerol (12-methyl-tridecanoyl, iso-C14) + Glycerol 3-phosphate -> CMP + H+ + Phosphatidylglycerophosphate (12-methyltridecanoyl, iso-C14) in the cytosol. isotetradecanoyl-CDPdiacylglycerolsn-glycerol-3-phosphate 3-phosphatidyltransferase (EC 2.7.8.5), encoded by BBM1454_RS05850 or BBM1454_RS06880.
- 1-isopentadecanoyl-sn-glycerol 3-phosphate (13-methyl-tetradecanoyl, iso-C15) + fa3coa,Iso-C15:0 CoA Isopentadecanoyl-CoA -> CoA + H+ + 1,2-diisopentadecanoyl-sn-glycerol 3-phosphate (13-methyl-tetradecanoyl, iso-C15) in the cytosol. isopentadecanoyl-1-acylglycerol-3-phosphate O-acyltransferase (EC 2.3.1.51), encoded by BBM1454_RS06830 or BBM1454_RS00055.
- CTP + H+ + 1,2-diisopentadecanoyl-sn-glycerol 3-phosphate (13-methyl-tetradecanoyl, iso-C15) -> CDP-1,2-diisopentadecanoylglycerol (13-methyl-tetradecanoyl, iso-C15) + Diphosphate in the cytosol. isopentadecanoyl-phosphatidate cytidylyltransferase (EC 2.7.7.41), encoded by BBM1454_RS06465.
- CDP-1,2-diisopentadecanoylglycerol (13-methyl-tetradecanoyl, iso-C15) + Glycerol 3-phosphate -> CMP + H+ + Phosphatidylglycerophosphate (13-methyltetradecanoyl, iso-C15) in the cytosol. isopentadecanoyl-CDPdiacylglycerolsn-glycerol-3-phosphate 3-phosphatidyltransferase (EC 2.7.8.5), encoded by BBM1454_RS06880 or BBM1454_RS05850.
- 1-isohexadecanoyl-sn-glycerol 3-phosphate (14-methyl-pentadecanoyl, iso-C16) + fa6coa,Iso-C16:0 CoA Isohexadecanoyl-CoA -> CoA + H+ + 1,2-diisohexadecanoyl-sn-glycerol 3-phosphate (14-methyl-pentadecanoyl, iso-C16) in the cytosol. isohexadecanoyl-1-acylglycerol-3-phosphate O-acyltransferase (EC 2.3.1.51), encoded by BBM1454_RS06830 or BBM1454_RS00055.
- CTP + H+ + 1,2-diisohexadecanoyl-sn-glycerol 3-phosphate (14-methyl-pentadecanoyl, iso-C16) -> CDP-1,2-diisohexadecanoylglycerol (14-methyl-pentadecanoyl, iso-C16) + Diphosphate in the cytosol. isohexadecanoyl-phosphatidate cytidylyltransferase (EC 2.7.7.41), encoded by BBM1454_RS06465.
- CDP-1,2-diisohexadecanoylglycerol (14-methyl-pentadecanoyl, iso-C16) + Glycerol 3-phosphate -> CMP + H+ + Phosphatidylglycerophosphate (14-methylpentadecanoyl, iso-C16) in the cytosol. isohexadecanoyl-CDPdiacylglycerolsn-glycerol-3-phosphate 3-phosphatidyltransferase (EC 2.7.8.5), encoded by BBM1454_RS05850 or BBM1454_RS06880.
- 1-acyl-sn-glycerol 3-phosphate(2-) + Dodecanoyl-ACP (n-C12:0ACP) -> acyl carrier protein + 1,2-didodecanoyl-sn-glycerol 3-phosphate in the cytosol. 1-tetradecanoyl-sn-glycerol 3-phosphate O-acyltransferase (n-C12:0) (EC 2.3.1.51), encoded by BBM1454_RS06830 or BBM1454_RS00055.
- CTP + H+ + 1,2-didodecanoyl-sn-glycerol 3-phosphate -> CDP-1,2-didodecanoylglycerol + Diphosphate in the cytosol. CDP-diacylglycerol synthetase (n-C12:0) (EC 2.7.7.41), encoded by BBM1454_RS06465.
- CDP-1,2-didodecanoylglycerol + Glycerol 3-phosphate -> CMP + H+ + Phosphatidylglycerophosphate (didodecanoyl, n-C12:0) in the cytosol. Phosphatidylglycerol synthase (n-C12:0) (EC 2.7.8.5), encoded by BBM1454_RS06880 or BBM1454_RS05850.
- 1-tetradecanoyl-sn-glycerol 3-phosphate + Myristoyl-ACP (n-C14:0ACP) -> acyl carrier protein + 1,2-ditetradecanoyl-sn-glycerol 3-phosphate in the cytosol. 1-tetradecanoyl-sn-glycerol 3-phosphate O-acyltransferase (n-C14:0) (EC 2.3.1.51), encoded by BBM1454_RS06830 or BBM1454_RS00055.
- 1-tetradec-7-enoyl-sn-glycerol 3-phosphate + cis-tetradec-7-enoyl-[acyl-carrier protein] (n-C14:1) -> acyl carrier protein + 1,2-ditetradec-7-enoyl-sn-glycerol 3-phosphate in the cytosol. 1-tetradec-7-enoyl-sn-glycerol 3-phosphate O-acyltransferase (n-C14:1) (EC 2.3.1.51), encoded by BBM1454_RS00055 or BBM1454_RS06830.
- CTP + H+ + 1,2-ditetradec-7-enoyl-sn-glycerol 3-phosphate -> CDP-1,2-ditetradec-7-enoylglycerol + Diphosphate in the cytosol. CDP-diacylglycerol synthetase (n-C14:1) (EC 2.7.7.41), encoded by BBM1454_RS06465.
- CDP-1,2-ditetradec-7-enoylglycerol + Glycerol 3-phosphate -> CMP + H+ + Phosphatidylglycerophosphate (ditetradec-7-enoyl, n-C14:1) in the cytosol. Phosphatidylglycerol synthase (n-C14:1) (EC 2.7.8.5), encoded by BBM1454_RS06880 or BBM1454_RS05850.
- 1-hexadecanoyl-sn-glycerol 3-phosphate + Palmitoyl-ACP (n-C16:0ACP) -> acyl carrier protein + 1,2-dihexadecanoyl-sn-glycerol 3-phosphate in the cytosol. 1-hexadecanoyl-sn-glycerol 3-phosphate O-acyltransferase (n-C16:0) (EC 2.3.1.51), encoded by BBM1454_RS00055 or BBM1454_RS06830.
- 1-hexadec-9-enoyl-sn-glycerol 3-phosphate + cis-hexadec-9-enoyl-[acyl-carrier protein] (n-C16:1) -> acyl carrier protein + 1,2-dihexadec-9-enoyl-sn-glycerol 3-phosphate in the cytosol. 1-hexadec-7-enoyl-sn-glycerol 3-phosphate O-acyltransferase (n-C16:1) (EC 2.3.1.51), encoded by BBM1454_RS00055 or BBM1454_RS06830.
- CTP + H+ + 1,2-dihexadec-9-enoyl-sn-glycerol 3-phosphate -> CDP-1,2-dihexadec-9-enoylglycerol + Diphosphate in the cytosol. CDP-diacylglycerol synthetase (n-C16:1) (EC 2.7.7.41), encoded by BBM1454_RS06465.
- CDP-1,2-dihexadec-9-enoylglycerol + Glycerol 3-phosphate -> CMP + H+ + Phosphatidylglycerophosphate (dihexadec-9-enoyl, n-C16:1) in the cytosol. Phosphatidylglycerol synthase (n-C16:1) (EC 2.7.8.5), encoded by BBM1454_RS06880 or BBM1454_RS05850.
- 1-octadec-11-enoyl-sn-glycerol 3-phosphate + cis-octadec-11-enoyl-[acyl-carrier protein] (n-C18:1) -> acyl carrier protein + 1,2-dioctadec-11-enoyl-sn-glycerol 3-phosphate in the cytosol. 1-octadec-7-enoyl-sn-glycerol 3-phosphate O-acyltransferase (n-C18:1) (EC 2.3.1.51), encoded by BBM1454_RS00055 or BBM1454_RS06830.
- CTP + H+ + 1,2-dioctadec-11-enoyl-sn-glycerol 3-phosphate -> CDP-1,2-dioctadec-11-enoylglycerol + Diphosphate in the cytosol. CDP-diacylglycerol synthetase (n-C18:1) (EC 2.7.7.41), encoded by BBM1454_RS06465.
- CDP-1,2-dioctadec-11-enoylglycerol + Glycerol 3-phosphate -> CMP + H+ + Phosphatidylglycerophosphate (dioctadec-11-enoyl, n-C18:1) in the cytosol. Phosphatidylglycerol synthase (n-C18:1) (EC 2.7.8.5), encoded by BBM1454_RS06880 or BBM1454_RS05850.
- sn-Glycero-3-phosphocholine + H2O -> Choline + Glycerol 3-phosphate + H+ in the cytosol. Glycerophosphodiester Phosphodiesterase (Glycerophosphocholine) (EC 3.1.4.2, 3.1.4.46), encoded by BBM1454_RS03435 or BBM1454_RS03935.
- Glycerol 3-phosphate + Octadecanoyl-ACP (n-C18:0ACP) -> 1-octadecanoyl-sn-glycerol 3-phosphate + acyl carrier protein in the cytosol. glycerol-3-phosphate acyltransferase (C18:0) (EC 2.3.1.15), no gene assigned.
- 1-octadecanoyl-sn-glycerol 3-phosphate + Stearoyl-CoA (n-C18:0CoA) -> CoA + 1,2-dioctadecanoyl-sn-glycerol 3-phosphate in the cytosol. stearoyl-1-acylglycerol-3-phosphate O-acyltransferase (EC 2.3.1.51), encoded by BBM1454_RS06830 or BBM1454_RS00055.
- CTP + H+ + 1,2-dioctadecanoyl-sn-glycerol 3-phosphate -> CDP-1,2-dioctadecanoylglycerol + Diphosphate in the cytosol. CDP-diacylglycerol synthetase (n-C18:0) (EC 2.7.7.41), encoded by BBM1454_RS06465.
- CDP-1,2-dioctadecanoylglycerol + Glycerol 3-phosphate -> CMP + H+ + Phosphatidylglycerophosphate (dioctadecanoyl, n-C18:0) in the cytosol. Phosphatidylglycerol synthase (n-C18:0) (EC 2.7.8.5), encoded by BBM1454_RS06880 or BBM1454_RS05850.
- H2O + Phosphatidylglycerophosphate (dioctadecanoyl, n-C18:0) -> Phosphatidylglycerol (dioctadecanoyl, n-C18:0) + phosphate in the cytosol. phosphatidylglycerol phosphate phosphatase (n-C18:0) (EC 3.1.3.27), no gene assigned.
- 2 Phosphatidylglycerol (dioctadecanoyl, n-C18:0) <-> cardiolipin (tetraoctadecanoyl, n-C18:0) + Glycerol in the cytosol. stearoyl-cardiolipin synthase (EC 2.7.8.-), no gene assigned.
- 2 Phosphatidylglycerol (14-methyl-hexadecanoyl, anteiso-C17) <-> cardiolipin (14-methyl-hexadecanoyl, anteiso-C17) + Glycerol in the cytosol. anteisoheptadecanoyl-cardiolipin synthase (EC 2.7.8.-), no gene assigned.
- 2 Phosphatidylglycerol (15-methyl-hexadecanoyl, iso-C17) <-> cardiolipin (15-methyl-hexadecanoyl, iso-C17) + Glycerol in the cytosol. isoheptadecanoyl-cardiolipin synthase (EC 2.7.8.-), no gene assigned.
- CDP-1,2-dioctadecanoylglycerol + L-serine -> CMP + H+ + phosphatidylserine (dioctadecanoyl, n-C18:0) in the cytosol. Phosphatidylserine syntase (n-C18:0) (EC 2.7.8.8), no gene assigned.
- H+ + phosphatidylserine (dioctadecanoyl, n-C18:0) -> CO2 + phosphatidylethanolamine (dioctadecanoyl, n-C18:0) in the cytosol. Phosphatidylserine decarboxylase (n-C18:0) (EC 4.1.1.65), no gene assigned.
- H2O + 1,2-dioctadecanoyl-sn-glycerol 3-phosphate -> 1,2-Diacyl-sn-glycerol (dioctadecanoyl, n-C18:0) + phosphate in the cytosol. Phosphatidate phosphatase (n-C18:0) (EC 3.1.3.4), no gene assigned.
- 1,2-Diacyl-sn-glycerol (dioctadecanoyl, n-C18:0) + ATP -> ADP + H+ + 1,2-dioctadecanoyl-sn-glycerol 3-phosphate in the cytosol. diacylglycerol kinase (n-C18:0) (EC 2.7.1.107), no gene assigned.
- 1-octadecanoyl-sn-glycerol 3-phosphate + Octadecanoyl-ACP (n-C18:0ACP) -> acyl carrier protein + 1,2-dioctadecanoyl-sn-glycerol 3-phosphate in the cytosol. 1-octadecanoyl-sn-glycerol 3-phosphate O-acyltransferase (n-C18:0) (EC 2.3.1.51), encoded by BBM1454_RS00055 or BBM1454_RS06830.
- 1-octadecanoyl-sn-glycerol 3-phosphate + H2O -> Glycerol 3-phosphate + H+ + octadecanoate (n-C18:0) in the cytosol. Lysophospholipase L1 (2-acylglycerophosphotidate, n-C18:0) (EC 3.1.1.5), encoded by BBM1454_RS01100.
- fa12coa,Anteiso-C17:0 CoA Anteisoheptadecanoyl-CoA + Glycerol 3-phosphate -> 1-anteisoheptadecanoyl-sn-glycerol 3-phosphate (14-methyl-hexadecanoyl, anteiso-C17) + CoA in the cytosol. anteisoheptadecanoyl-glycerol-3-phosphate O-acyltransferase (EC 2.3.1.15), no gene assigned.
- 1-anteisoheptadecanoyl-sn-glycerol 3-phosphate (14-methyl-hexadecanoyl, anteiso-C17) + fa12coa,Anteiso-C17:0 CoA Anteisoheptadecanoyl-CoA -> CoA + 1,2-dianteisoheptadecanoyl-sn-glycerol 3-phosphate (14-methyl-hexadecanoyl, anteiso-C17) in the cytosol. anteisoheptadecanoyl-1-acylglycerol-3-phosphate O-acyltransferase (EC 2.3.1.51), encoded by BBM1454_RS00055 or BBM1454_RS06830.
- CTP + H+ + 1,2-dianteisoheptadecanoyl-sn-glycerol 3-phosphate (14-methyl-hexadecanoyl, anteiso-C17) -> CDP-1,2-dianteisoheptadecanoylglycerol (14-methyl-hexadecanoyl, anteiso-C17) + Diphosphate in the cytosol. anteisoheptadecanoyl-phosphatidate cytidylyltransferase (EC 2.7.7.41), encoded by BBM1454_RS06465.
- CDP-1,2-dianteisoheptadecanoylglycerol (14-methyl-hexadecanoyl, anteiso-C17) + Glycerol 3-phosphate -> CMP + H+ + Phosphatidylglycerophosphate (14-methyl-hexadecanoyl, anteiso-C17) in the cytosol. anteisoheptadecanoyl-CDPdiacylglycerolsn-glycerol-3-phosphate 3-phosphatidyltransferase (EC 2.7.8.5), encoded by BBM1454_RS06880 or BBM1454_RS05850.
- H2O + Phosphatidylglycerophosphate (14-methyl-hexadecanoyl, anteiso-C17) -> Phosphatidylglycerol (14-methyl-hexadecanoyl, anteiso-C17) + phosphate in the cytosol. anteisoheptadecanoyl-Phosphatidylglycerophosphate phosphohydrolase (EC 3.1.3.27), no gene assigned.
- CDP-1,2-dianteisoheptadecanoylglycerol (14-methyl-hexadecanoyl, anteiso-C17) + L-serine -> CMP + H+ + Phosphatidylserine (14-methyl-hexadecanoyl, anteiso-C17) in the cytosol. anteisoheptadecanoyl-CDPdiacylglycerol-serine O-phosphatidyltransferase (EC 2.7.8.8), no gene assigned.
- H+ + Phosphatidylserine (14-methyl-hexadecanoyl, anteiso-C17) -> CO2 + Phosphatidylethanolamine (14-methyl-hexadecanoyl, anteiso-C17) in the cytosol. anteisoheptadecanoyl-phosphatidylserine decarboxylase (EC 4.1.1.65), no gene assigned.
- H2O + 1,2-dianteisoheptadecanoyl-sn-glycerol 3-phosphate (14-methyl-hexadecanoyl, anteiso-C17) -> 1,2-Dianteisoheptadecanoyl-sn-glycerol + phosphate in the cytosol. anteisoheptadecanoyl-phosphatidic acid phosphatase (EC 3.1.3.4), no gene assigned.
- 1,2-Dianteisoheptadecanoyl-sn-glycerol + UDPglucose <-> H+ + Monoglucosyl-1,2 dianteisoheptadecanoylglycerol + UDP in the cytosol. anteisoheptadecanoyl-UDP-glucosyltransferase (monoglucosyl), no gene assigned.
- Monoglucosyl-1,2 dianteisoheptadecanoylglycerol + UDPglucose <-> Diglucosyl-1,2 dianteisoheptadecanoylglycerol + H+ + UDP in the cytosol. anteisoheptadecanoyl-UDP-glucosyltransferase (diglucosyl), no gene assigned.
- Glycerol 3-phosphate + fa11coa, Iso-C17:0 CoA Isoheptadecanoyl-CoA -> 1-isoheptadecanoyl-sn-glycerol 3-phosphate (15-methyl-hexadecanoyl, iso-C17) + CoA in the cytosol. isoheptadecanoyl-glycerol-3-phosphate O-acyltransferase (EC 2.3.1.15), no gene assigned.
- 1-isoheptadecanoyl-sn-glycerol 3-phosphate (15-methyl-hexadecanoyl, iso-C17) + fa11coa, Iso-C17:0 CoA Isoheptadecanoyl-CoA -> CoA + 1,2-diisoheptadecanoyl-sn-glycerol 3-phosphate (15-methyl-hexadecanoyl, iso-C17) in the cytosol. isoheptadecanoyl-1-acylglycerol-3-phosphate O-acyltransferase (EC 2.3.1.51), encoded by BBM1454_RS00055 or BBM1454_RS06830.
- CTP + H+ + 1,2-diisoheptadecanoyl-sn-glycerol 3-phosphate (15-methyl-hexadecanoyl, iso-C17) -> CDP-1,2-diisoheptadecanoylglycerol (15-methyl-hexadecanoyl, iso-C17) + Diphosphate in the cytosol. isoheptadecanoyl-phosphatidate cytidylyltransferase (EC 2.7.7.41), encoded by BBM1454_RS06465.
- CDP-1,2-diisoheptadecanoylglycerol (15-methyl-hexadecanoyl, iso-C17) + Glycerol 3-phosphate -> CMP + H+ + Phosphatidylglycerophosphate (15-methyl-hexadecanoyl, iso-C17) in the cytosol. isoheptadecanoyl-CDPdiacylglycerolsn-glycerol-3-phosphate 3-phosphatidyltransferase (EC 2.7.8.5), encoded by BBM1454_RS05850 or BBM1454_RS06880.
- H2O + Phosphatidylglycerophosphate (15-methyl-hexadecanoyl, iso-C17) -> Phosphatidylglycerol (15-methyl-hexadecanoyl, iso-C17) + phosphate in the cytosol. isoheptadecanoyl-Phosphatidylglycerophosphate phosphohydrolase (EC 3.1.3.27), no gene assigned.
- CDP-1,2-diisoheptadecanoylglycerol (15-methyl-hexadecanoyl, iso-C17) + L-serine -> CMP + H+ + Phosphatidylserine (15-methyl-hexadecanoyl, iso-C17) in the cytosol. isoheptadecanoyl-CDPdiacylglycerol-serine O-phosphatidyltransferase (EC 2.7.8.8), no gene assigned.
- H+ + Phosphatidylserine (15-methyl-hexadecanoyl, iso-C17) -> CO2 + Phosphatidylethanolamine (15-methyl-hexadecanoyl, iso-C17) in the cytosol. isoheptadecanoyl-phosphatidylserine decarboxylase (EC 4.1.1.65), no gene assigned.
- H2O + 1,2-diisoheptadecanoyl-sn-glycerol 3-phosphate (15-methyl-hexadecanoyl, iso-C17) -> 1,2-Diisoheptadecanoyl-sn-glycerol + phosphate in the cytosol. isoheptadecanoyl-phosphatidic acid phosphatase (EC 3.1.3.4), no gene assigned.
- CTP + Glycerol 3-phosphate + H+ -> CDPglycerol + Diphosphate in the cytosol. glycerol-3-phosphate cytidylyltransferase (EC 2.7.7.39), no gene assigned.
- Glycerol 3-phosphate + NAD+ <-> Dihydroxyacetone phosphate + H+ + NADH in the cytosol. Glycerol-3-Phosphate Dehydrogenase (NAD) (EC 1.1.1.94), encoded by BBM1454_RS00050.
- Glycerol 3-phosphate + NADP+ -> Dihydroxyacetone phosphate + H+ + NADPH in the cytosol. glycerol-3-phosphate dehydrogenase (NADP) (EC 1.1.1.94), encoded by BBM1454_RS00050.
- 1-acyl-sn-glycerol 3-phosphate(2-) + H2O -> laurate + Glycerol 3-phosphate + H+ in the cytosol. Lysophospholipase L1 (2-acylglycerophosphotidate, n-C12:0) (EC 3.1.1.5), encoded by BBM1454_RS01100.
- 1-tetradecanoyl-sn-glycerol 3-phosphate + H2O -> Glycerol 3-phosphate + H+ + tetradecanoate (n-C14:0) in the cytosol. Lysophospholipase L1 (2-acylglycerophosphotidate, n-C14:0) (EC 3.1.1.5), encoded by BBM1454_RS01100.
- 1-tetradec-7-enoyl-sn-glycerol 3-phosphate + H2O -> Glycerol 3-phosphate + H+ + tetradecenoate (n-C14:1) in the cytosol. Lysophospholipase L1 (2-acylglycerophosphotidate, n-C14:1) (EC 3.1.1.5), encoded by BBM1454_RS01100.
- 1-hexadecanoyl-sn-glycerol 3-phosphate + H2O -> Glycerol 3-phosphate + H+ + Hexadecanoate (n-C16:0) in the cytosol. Lysophospholipase L1 (2-acylglycerophosphotidate, n-C16:0) (EC 3.1.1.5), encoded by BBM1454_RS01100.
- 1-hexadec-9-enoyl-sn-glycerol 3-phosphate + H2O -> Glycerol 3-phosphate + H+ + Hexadecenoate (n-C16:1) in the cytosol. Lysophospholipase L1 (2-acylglycerophosphotidate, n-C16:1) (EC 3.1.1.5), encoded by BBM1454_RS01100.
- 1-octadec-11-enoyl-sn-glycerol 3-phosphate + H2O -> Glycerol 3-phosphate + H+ + octadecenoate (n-C18:1) in the cytosol. Lysophospholipase L1 (2-acylglycerophosphotidate, n-C18:1) (EC 3.1.1.5), encoded by BBM1454_RS01100.
- 1-Acyl-sn-glycero-3-phosphoethanolamine (n-C12:0) + H2O -> laurate + sn-Glycero-3-phosphoethanolamine + H+ in the cytosol. Lysophospholipase L1 (2-acylglycerophosphoethanolamine, n-C12:0) (EC 3.1.1.5), encoded by BBM1454_RS01100.
- sn-Glycero-3-phosphoethanolamine + H2O -> Ethanolamine + Glycerol 3-phosphate + H+ in the cytosol. Glycerophosphodiester phosphodiesterase (Glycerophosphoethanolamine) (EC 3.1.4.46), encoded by BBM1454_RS03935 or BBM1454_RS03435.
- 1-Acyl-sn-glycero-3-phosphoethanolamine (n-C14:0) + H2O -> sn-Glycero-3-phosphoethanolamine + H+ + tetradecanoate (n-C14:0) in the cytosol. Lysophospholipase L1 (2-acylglycerophosphoethanolamine, n-C14:0) (EC 3.1.1.5), encoded by BBM1454_RS01100.
- 1-Acyl-sn-glycero-3-phosphoethanolamine (n-C14:1) + H2O -> sn-Glycero-3-phosphoethanolamine + H+ + tetradecenoate (n-C14:1) in the cytosol. Lysophospholipase L1 (2-acylglycerophosphoethanolamine, n-C14:1) (EC 3.1.1.5), encoded by BBM1454_RS01100.
- 1-Acyl-sn-glycero-3-phosphoethanolamine (n-C16:0) + H2O -> sn-Glycero-3-phosphoethanolamine + H+ + Hexadecanoate (n-C16:0) in the cytosol. Lysophospholipase L1 (2-acylglycerophosphoethanolamine, n-C16:0) (EC 3.1.1.5), encoded by BBM1454_RS01100.
- 1-Acyl-sn-glycero-3-phosphoethanolamine (n-C16:1) + H2O -> sn-Glycero-3-phosphoethanolamine + H+ + Hexadecenoate (n-C16:1) in the cytosol. Lysophospholipase L1 (2-acylglycerophosphoethanolamine, n-C16:1) (EC 3.1.1.5), encoded by BBM1454_RS01100.
- 1-Acyl-sn-glycero-3-phosphoethanolamine (n-C18:0) + H2O -> sn-Glycero-3-phosphoethanolamine + H+ + octadecanoate (n-C18:0) in the cytosol. Lysophospholipase L1 (2-acylglycerophosphoethanolamine, n-C18:0) (EC 3.1.1.5), encoded by BBM1454_RS01100.
- 1-Acyl-sn-glycero-3-phosphoethanolamine (n-C18:1) + H2O -> sn-Glycero-3-phosphoethanolamine + H+ + octadecenoate (n-C18:1) in the cytosol. Lysophospholipase L1 (2-acylglycerophosphoethanolamine, n-C18:1) (EC 3.1.1.5), encoded by BBM1454_RS01100.
- 1-Acyl-sn-glycero-3-phosphoglycerol (n-C12:0) + H2O -> laurate + Glycerophosphoglycerol + H+ in the cytosol. Lysophospholipase L1 (2-acylglycerophosphoglycerol, n-C12:0) (EC 3.1.1.5), encoded by BBM1454_RS01100.
- Glycerophosphoglycerol + H2O -> Glycerol 3-phosphate + Glycerol + H+ in the cytosol. Glycerophosphodiester phosphodiesterase (Glycerophosphoglycerol) (EC 3.1.4.46), encoded by BBM1454_RS03935 or BBM1454_RS03435.
- 1-Acyl-sn-glycero-3-phosphoglycerol (n-C14:0) + H2O -> Glycerophosphoglycerol + H+ + tetradecanoate (n-C14:0) in the cytosol. Lysophospholipase L1 (2-acylglycerophosphoglycerol, n-C14:0) (EC 3.1.1.5), encoded by BBM1454_RS01100.
- 1-Acyl-sn-glycero-3-phosphoglycerol (n-C14:1) + H2O -> Glycerophosphoglycerol + H+ + tetradecenoate (n-C14:1) in the cytosol. Lysophospholipase L1 (2-acylglycerophosphoglycerol, n-C14:1) (EC 3.1.1.5), encoded by BBM1454_RS01100.
- 1-Acyl-sn-glycero-3-phosphoglycerol (n-C16:0) + H2O -> Glycerophosphoglycerol + H+ + Hexadecanoate (n-C16:0) in the cytosol. Lysophospholipase L1 (2-acylglycerophosphoglycerol, n-C16:0) (EC 3.1.1.5), encoded by BBM1454_RS01100.
- 1-Acyl-sn-glycero-3-phosphoglycerol (n-C16:1) + H2O -> Glycerophosphoglycerol + H+ + Hexadecenoate (n-C16:1) in the cytosol. Lysophospholipase L1 (2-acylglycerophosphoglycerol, n-C16:1) (EC 3.1.1.5), encoded by BBM1454_RS01100.
- 1-Acyl-sn-glycero-3-phosphoglycerol (n-C18:0) + H2O -> Glycerophosphoglycerol + H+ + octadecanoate (n-C18:0) in the cytosol. Lysophospholipase L1 (2-acylglycerophosphoglycerol, n-C18:0) (EC 3.1.1.5), encoded by BBM1454_RS01100.
- 1-Acyl-sn-glycero-3-phosphoglycerol (n-C18:1) + H2O -> Glycerophosphoglycerol + H+ + octadecenoate (n-C18:1) in the cytosol. Lysophospholipase L1 (2-acylglycerophosphoglycerol, n-C18:1) (EC 3.1.1.5), encoded by BBM1454_RS01100.
- 2-dodecanoyl-sn-glycerol 3-phosphate + H2O -> laurate + Glycerol 3-phosphate + 2 H+ in the cytosol. Lysophospholipase L2 (2-acylglycerophosphotidate, n-C12:0) (EC 3.1.1.5), encoded by BBM1454_RS01100.
- 2-tetradecanoyl-sn-glycerol 3-phosphate + H2O -> Glycerol 3-phosphate + 2 H+ + tetradecanoate (n-C14:0) in the cytosol. Lysophospholipase L2 (2-acylglycerophosphotidate, n-C14:0) (EC 3.1.1.5), encoded by BBM1454_RS01100.
- 2-tetradec-7-enoyl-sn-glycerol 3-phosphate + H2O -> Glycerol 3-phosphate + 2 H+ + tetradecenoate (n-C14:1) in the cytosol. Lysophospholipase L2 (2-acylglycerophosphotidate, n-C14:1) (EC 3.1.1.5), encoded by BBM1454_RS01100.
- 2-hexadecanoyl-sn-glycerol 3-phosphate + H2O -> Glycerol 3-phosphate + 2 H+ + Hexadecanoate (n-C16:0) in the cytosol. Lysophospholipase L2 (2-acylglycerophosphotidate, n-C16:0) (EC 3.1.1.5), encoded by BBM1454_RS01100.
- 2-hexadec-9-enoyl-sn-glycerol 3-phosphate + H2O -> Glycerol 3-phosphate + 2 H+ + Hexadecenoate (n-C16:1) in the cytosol. Lysophospholipase L2 (2-acylglycerophosphotidate, n-C16:1) (EC 3.1.1.5), encoded by BBM1454_RS01100.
- 2-octadecanoyl-sn-glycerol 3-phosphate + H2O -> Glycerol 3-phosphate + 2 H+ + octadecanoate (n-C18:0) in the cytosol. Lysophospholipase L2 (2-acylglycerophosphotidate, n-C18:0) (EC 3.1.1.5), encoded by BBM1454_RS01100.
- 2-octadec-11-enoyl-sn-glycerol 3-phosphate + H2O -> Glycerol 3-phosphate + 2 H+ + octadecenoate (n-C18:1) in the cytosol. Lysophospholipase L2 (2-acylglycerophosphotidate, n-C18:1) (EC 3.1.1.5), encoded by BBM1454_RS01100.
- 2-Acyl-sn-glycero-3-phosphoethanolamine (n-C12:0) + H2O -> laurate + sn-Glycero-3-phosphoethanolamine + H+ in the cytosol. Lysophospholipase L2 (2-acylglycerophosphoethanolamine, n-C12:0) (EC 3.1.1.5), encoded by BBM1454_RS01100.
- 2-Acyl-sn-glycero-3-phosphoethanolamine (n-C14:0) + H2O -> sn-Glycero-3-phosphoethanolamine + H+ + tetradecanoate (n-C14:0) in the cytosol. Lysophospholipase L2 (2-acylglycerophosphoethanolamine, n-C14:0) (EC 3.1.1.5), encoded by BBM1454_RS01100.
- 2-Acyl-sn-glycero-3-phosphoethanolamine (n-C14:1) + H2O -> sn-Glycero-3-phosphoethanolamine + H+ + tetradecenoate (n-C14:1) in the cytosol. Lysophospholipase L2 (2-acylglycerophosphoethanolamine, n-C14:1) (EC 3.1.1.5), encoded by BBM1454_RS01100.
- 2-Acyl-sn-glycero-3-phosphoethanolamine (n-C16:0) + H2O -> sn-Glycero-3-phosphoethanolamine + H+ + Hexadecanoate (n-C16:0) in the cytosol. Lysophospholipase L2 (2-acylglycerophosphoethanolamine, n-C16:0) (EC 3.1.1.5), encoded by BBM1454_RS01100.
- 2-Acyl-sn-glycero-3-phosphoethanolamine (n-C16:1) + H2O -> sn-Glycero-3-phosphoethanolamine + H+ + Hexadecenoate (n-C16:1) in the cytosol. Lysophospholipase L2 (2-acylglycerophosphoethanolamine, n-C16:1) (EC 3.1.1.5), encoded by BBM1454_RS01100.
- 2-Acyl-sn-glycero-3-phosphoethanolamine (n-C18:0) + H2O -> sn-Glycero-3-phosphoethanolamine + H+ + octadecanoate (n-C18:0) in the cytosol. Lysophospholipase L2 (2-acylglycerophosphoethanolamine, n-C18:0) (EC 3.1.1.5), encoded by BBM1454_RS01100.
- 2-Acyl-sn-glycero-3-phosphoethanolamine (n-C18:1) + H2O -> sn-Glycero-3-phosphoethanolamine + H+ + octadecenoate (n-C18:1) in the cytosol. Lysophospholipase L2 (2-acylglycerophosphoethanolamine, n-C18:1) (EC 3.1.1.5), encoded by BBM1454_RS01100.
- 2-Acyl-sn-glycero-3-phosphoglycerol (n-C12:0) + H2O -> laurate + Glycerophosphoglycerol + H+ in the cytosol. Lysophospholipase L2 (2-acylglycerophosphoglycerol, n-C12:0) (EC 3.1.1.5), encoded by BBM1454_RS01100.
- 2-Acyl-sn-glycero-3-phosphoglycerol (n-C14:0) + H2O -> Glycerophosphoglycerol + H+ + tetradecanoate (n-C14:0) in the cytosol. Lysophospholipase L2 (2-acylglycerophosphoglycerol, n-C14:0) (EC 3.1.1.5), encoded by BBM1454_RS01100.
- 2-Acyl-sn-glycero-3-phosphoglycerol (n-C14:1) + H2O -> Glycerophosphoglycerol + H+ + tetradecenoate (n-C14:1) in the cytosol. Lysophospholipase L2 (2-acylglycerophosphoglycerol, n-C14:1) (EC 3.1.1.5), encoded by BBM1454_RS01100.
- 2-Acyl-sn-glycero-3-phosphoglycerol (n-C16:0) + H2O -> Glycerophosphoglycerol + H+ + Hexadecanoate (n-C16:0) in the cytosol. Lysophospholipase L2 (2-acylglycerophosphoglycerol, n-C16:0) (EC 3.1.1.5), encoded by BBM1454_RS01100.
- 2-Acyl-sn-glycero-3-phosphoglycerol (n-C16:1) + H2O -> Glycerophosphoglycerol + H+ + Hexadecenoate (n-C16:1) in the cytosol. Lysophospholipase L2 (2-acylglycerophosphoglycerol, n-C16:1) (EC 3.1.1.5), encoded by BBM1454_RS01100.
- 2-Acyl-sn-glycero-3-phosphoglycerol (n-C18:0) + H2O -> Glycerophosphoglycerol + H+ + octadecanoate (n-C18:0) in the cytosol. Lysophospholipase L2 (2-acylglycerophosphoglycerol, n-C18:0) (EC 3.1.1.5), encoded by BBM1454_RS01100.
- 2-Acyl-sn-glycero-3-phosphoglycerol (n-C18:1) + H2O -> Glycerophosphoglycerol + H+ + octadecenoate (n-C18:1) in the cytosol. Lysophospholipase L2 (2-acylglycerophosphoglycerol, n-C18:1) (EC 3.1.1.5), encoded by BBM1454_RS01100.

Genes: BBM1454_RS06830, BBM1454_RS00055, BBM1454_RS06465, BBM1454_RS00050, BBM1454_RS03435, BBM1454_RS03935, BBM1454_RS01100, BBM1454_RS06880, BBM1454_RS05850

Subsystem: Glycerophospholipid metabolism